pyrimidine deoxyribonucleosides degradation in an organism or community that the file does not name
Subsystem of bin_019 (David-Lee86/min-com-choc), a genome-scale metabolic model of an organism or community that the file does not name. It holds 3 reactions and 3 genes.

1. Deoxycytidine aminohydrolase (CYTIDEAM-RXN)
   H+ + H2O + 2'-deoxycytidine → 2'-deoxyuridine + ammonium  (cytosol)
   Genes: bin_019_contig15_949570_950463_+

2. deoxyuridine:orthophosphate 2-deoxy-D-ribosyltransferase (URA-PHOSPH-RXN)
   2'-deoxyuridine + phosphate → 2-deoxy-α-D-ribose 1-phosphate + uracil  (cytosol)
   Genes: (bin_019_contig7_39125_39409_-) or (bin_019_contig25_250043_250693_+)

3. Thymidine:orthophosphate deoxyribosyltransferase (THYM-PHOSPH-RXN)
   phosphate + thymidine ⇌ 2-deoxy-α-D-ribose 1-phosphate + thymine  (cytosol)
   Genes: bin_019_contig7_39125_39409_-